One subsystem of Path2Models BMID000000140714, a genome-scale metabolic model of Pseudomonas syringae pv. syringae (strain B728a): 2 reactions and 1 gene.
The model assigns no subsystems; reactions are grouped by the KEGG pathway of their KEGG reaction, so a group may be only a fragment of its pathway. Arrows are two-way because the pipeline did not curate directions.

reaction | equation | compartment | EC | gene rule | PMID
(-)-sophorol:NADP+ oxidoreductase | H(+) + H(+) + NADPH + 2'-hydroxypseudobaptigenin <=> NADP(+) + (-)-sophorol | intracellular | 1.3.1.45 | MetaCyc_GJ94_1096_MONOMER | -
vestitone:NADP+ oxidoreductase | H(+) + 2'-Hydroformononetin + NADPH <=> vestitone + NADP(+) | intracellular | 1.3.1.45 | MetaCyc_GJ94_1096_MONOMER | -

Subsystem: Isoflavonoid biosynthesis